m9-EX_glc__D_e10.0-deletion_crpContext_Model (extrevaro/e-merlin): Cofactor and Prosthetic Group Biosynthesis (part 1 of 2)
Organism: Escherichia coli str. K-12 substr. MG1655
188 reactions and 170 genes.
The model file names no subsystems; reactions are grouped by the subsystem or pathway that their identifiers have in BiGG, VMH, KEGG or MetaCyc, so a group may be only a fragment of its pathway.

- Apoprotein + Coenzyme A => Acyl carrier protein + H+ + Adenosine 3',5'-bisphosphate in the cytosol. Acyl-carrier protein synthase (EC 2.7.8.7), encoded by acpS [b2563] or acpT [b3475].
- Chorismate + L-Glutamine => 4-amino-4-deoxychorismate + L-Glutamate in the cytosol. 4-amino-4-deoxychorismate synthase (EC 2.6.1.85), encoded by pabB [b1812] and pabA [b3360].
- 4-amino-4-deoxychorismate => 4-Aminobenzoate + H+ + Pyruvate in the cytosol. 4-aminobenzoate synthase (EC 4.1.3.38), encoded by pabC [b1096].
- 4-Aminobenzoate + 6-hydroxymethyl-dihydropterin pyrophosphate => Dihydropteroate + Diphosphate in the cytosol. Dihydropteroate synthase (EC 2.5.1.15), encoded by folP [b3177].
- ATP C10H12N5O13P3 + Dihydropteroate + L-Glutamate => ADP C10H12N5O10P2 + 7,8-Dihydrofolate + H+ + Phosphate in the cytosol. Dihydrofolate synthase (EC 6.3.2.12, 6.3.2.17), encoded by folC [b2315].
- 7,8-Dihydrofolate + H+ + Nicotinamide adenine dinucleotide phosphate - reduced <=> Nicotinamide adenine dinucleotide phosphate + 5,6,7,8-Tetrahydrofolate in the cytosol. Dihydrofolate reductase (EC 1.5.1.3), encoded by folA [b0048] or folM [b1606].
- Glyceraldehyde 3-phosphate + H+ + Pyruvate => CO2 + 1-deoxy-D-xylulose 5-phosphate in the cytosol. 1-deoxy-D-xylulose 5-phosphate synthase (EC 2.2.1.7), encoded by dxs [b0420].
- 1-deoxy-D-xylulose 5-phosphate + H+ + Nicotinamide adenine dinucleotide phosphate - reduced => 2-C-methyl-D-erythritol 4-phosphate + Nicotinamide adenine dinucleotide phosphate in the cytosol. 1-deoxy-D-xylulose reductoisomerase (EC 1.1.1.267), encoded by dxr [b0173].
- 2-C-methyl-D-erythritol 4-phosphate + CTP C9H12N3O14P3 + H+ => 4-(cytidine 5'-diphospho)-2-C-methyl-D-erythritol + Diphosphate in the cytosol. 2-C-methyl-D-erythritol 4-phosphate cytidylyltransferase (EC 2.7.7.60), encoded by ispD [b2747].
- 4-(cytidine 5'-diphospho)-2-C-methyl-D-erythritol + ATP C10H12N5O13P3 => 2-phospho-4-(cytidine 5'-diphospho)-2-C-methyl-D-erythritol + ADP C10H12N5O10P2 + H+ in the cytosol. 4-(cytidine 5'-diphospho)-2-C-methyl-D-erythritol kinase (EC 2.7.1.148), encoded by ispE [b1208].
- 2-phospho-4-(cytidine 5'-diphospho)-2-C-methyl-D-erythritol => 2-C-methyl-D-erythritol 2,4-cyclodiphosphate + CMP C9H12N3O8P in the cytosol. 2-C-methyl-D-erythritol 2,4-cyclodiphosphate synthase (EC 4.6.1.12), encoded by ispF [b2746].
- 2-C-methyl-D-erythritol 2,4-cyclodiphosphate + 2 Flavodoxin reduced + H+ => 2 Flavodoxin semi oxidized + 1-hydroxy-2-methyl-2-(E)-butenyl 4-diphosphate + H2O in the cytosol. 2C-methyl-D-erythritol 2,4 cyclodiphosphate dehydratase, encoded by (fldA [b0684] and ispG [b2515]) or (ispG [b2515] and fldB [b2895]).
- 1-hydroxy-2-methyl-2-(E)-butenyl 4-diphosphate + H+ + Nicotinamide adenine dinucleotide - reduced => Dimethylallyl diphosphate + H2O + Nicotinamide adenine dinucleotide in the cytosol. 1-hydroxy-2-methyl-2-(E)-butenyl 4-diphosphate reductase (dmpp) (EC 1.17.1.2), encoded by ispH [b0029].
- Dimethylallyl diphosphate + Isopentenyl diphosphate => Geranyl diphosphate + Diphosphate in the cytosol. Dimethylallyltranstransferase (EC 2.5.1.1), encoded by ispA [b0421].
- Geranyl diphosphate + Isopentenyl diphosphate => Farnesyl diphosphate + Diphosphate in the cytosol. Geranyltranstransferase (EC 2.5.1.10), encoded by ispA [b0421].
- Farnesyl diphosphate + H2O + Protoheme C34H30FeN4O4 => Heme O C49H56FeN4O5 + Diphosphate in the cytosol. Heme O synthase (EC 2.5.1.-), encoded by cyoE [b0428].
- Farnesyl diphosphate + 5 Isopentenyl diphosphate => All-trans-Octaprenyl diphosphate + 5 Diphosphate in the cytosol. Octaprenyl pyrophosphate synthase (EC 2.5.1.90), encoded by ispB [b3187].
- 1,4-Dihydroxy-2-naphthoate + H+ + All-trans-Octaprenyl diphosphate => 2-Demethylmenaquinol 8 + CO2 + Diphosphate in the cytosol. 1,4-dihydroxy-2-naphthoate octaprenyltransferase (EC 2.5.1.74), encoded by menA [b3930].
- 2-Demethylmenaquinol 8 + S-Adenosyl-L-methionine => S-Adenosyl-L-homocysteine + H+ + Menaquinol 8 in the cytosol. S-adenosylmethione:2-demthylmenaquinole methyltransferase (menaquinone 8) (EC 2.1.1.163), encoded by ubiE [b3833].
- 4-Hydroxybenzoate + All-trans-Octaprenyl diphosphate => 3-Octaprenyl-4-hydroxybenzoate + Diphosphate in the cytosol. Hydroxybenzoate octaprenyltransferase (EC 2.5.1.39), encoded by ubiA [b4040].
- 3-Octaprenyl-4-hydroxybenzoate + H+ => 2-Octaprenylphenol + CO2 in the cytosol. Octaprenyl-hydroxybenzoate decarboxylase (EC 4.1.1.98), encoded by ubiX [b2311] and ubiD [b3843].
- 2-Octaprenylphenol + 0.5 O2 => 2-Octaprenyl-6-hydroxyphenol in the cytosol. 2-Octaprenylphenol hydroxylase, encoded by ubiB [b3835].
- 2-Octaprenyl-6-hydroxyphenol + S-Adenosyl-L-methionine => 2-Octaprenyl-6-methoxyphenol + S-Adenosyl-L-homocysteine + H+ in the cytosol. 2-octaprenyl-6-hydroxyphenol methylase (EC 2.1.1.222), encoded by ubiG [b2232].
- 2-Octaprenyl-6-methoxyphenol + 0.5 O2 => 2-Octaprenyl-6-methoxy-1,4-benzoquinol in the cytosol. 2-octaprenyl-6-methoxyphenol hydroxylase, encoded by ubiH [b2907].
- 2-Octaprenyl-6-methoxy-1,4-benzoquinol + S-Adenosyl-L-methionine => 2-Octaprenyl-3-methyl-6-methoxy- 1,4-benzoquinol + S-Adenosyl-L-homocysteine + H+ in the cytosol. 2-Octaprenyl-6-methoxy-benzoquinol methylase (EC 2.1.1.201), encoded by ubiE [b3833].
- 2-Octaprenyl-3-methyl-6-methoxy- 1,4-benzoquinol + 0.5 O2 => 2-Octaprenyl-3-methyl-5-hydroxy-6-methoxy-1,4-benzoquinol in the cytosol. 2-Octaprenyl-3-methyl-6-methoxy-1,4-benzoquinol hydroxylase, encoded by ubiF [b0662].
- 2-Octaprenyl-3-methyl-5-hydroxy-6-methoxy-1,4-benzoquinol + S-Adenosyl-L-methionine => S-Adenosyl-L-homocysteine + H+ + Ubiquinol-8 in the cytosol. 3-Dimethylubiquinonol 3-methyltransferase (EC 2.1.1.64), encoded by ubiG [b2232].
- Farnesyl diphosphate + 8 Isopentenyl diphosphate => 8 Diphosphate + Undecaprenyl diphosphate in the cytosol. Undecaprenyl diphosphate synthase (EC 2.5.1, 2.5.1.31, 2.5.1.), encoded by ispU [b0174].
- Isopentenyl diphosphate <=> Dimethylallyl diphosphate in the cytosol. Isopentenyl-diphosphate D-isomerase (EC 5.3.3.2), encoded by idi [b2889].
- 1-hydroxy-2-methyl-2-(E)-butenyl 4-diphosphate + H+ + Nicotinamide adenine dinucleotide - reduced => H2O + Isopentenyl diphosphate + Nicotinamide adenine dinucleotide in the cytosol. 1-hydroxy-2-methyl-2-(E)-butenyl 4-diphosphate reductase (ipdp) (EC 1.17.1.2), encoded by ispH [b0029].
- 1-deoxy-D-xylulose 5-phosphate + Nicotinamide adenine dinucleotide + O-Phospho-4-hydroxy-L-threonine => CO2 + 2 H2O + H+ + Nicotinamide adenine dinucleotide - reduced + Pyridoxine 5'-phosphate + Phosphate in the cytosol. Pyridoxine 5'-phosphate synthase, encoded by pdxA [b0052] and pdxJ [b2564].
- Nicotinamide adenine dinucleotide + Pyridoxine 5'-phosphate => H+ + Nicotinamide adenine dinucleotide - reduced + Pyridoxal 5'-phosphate in the cytosol. Pyridoxine 5'-phosphate oxidase (anaerboic, no gene assigned.
- D-Alanine + Pyridoxal 5'-phosphate => Pyridoxamine 5'-phosphate + Pyruvate in the cytosol. D-alanine transaminase, encoded by ltaE [b0870] or glyA [b2551].
- H2O + O2 + Pyridoxamine 5'-phosphate => Hydrogen peroxide + Ammonium + Pyridoxal 5'-phosphate in the cytosol. Pyridoxamine 5'-phosphate oxidase (EC 1.4.3.5), encoded by pdxH [b1638].
- L-Alanine + Pyridoxal 5'-phosphate => Pyridoxamine 5'-phosphate + Pyruvate in the cytosol. Alanine transaminase, encoded by ltaE [b0870] or glyA [b2551].
- H2O + Pyridoxal 5'-phosphate => Phosphate + Pyridoxal in the cytosol. Pyridoxal 5-phosphate phosphatase (EC 3.1.3.74), encoded by cof [b0446] or ybhA [b0766] or yigL [b3826].
- O2 + Pyridoxine 5'-phosphate => Hydrogen peroxide + Pyridoxal 5'-phosphate in the cytosol. Pyridoxine 5'-phosphate oxidase (EC 1.4.3.5), encoded by pdxH [b1638].
- ATP C10H12N5O13P3 + Dehydroglycine + 1-deoxy-D-xylulose 5-phosphate + H+ + IscS with bound sulfur + Nicotinamide adenine dinucleotide phosphate - reduced => 4-Methyl-5-(2-phosphoethyl)-thiazole + AMP C10H12N5O7P + CO2 + 2 H2O + IscS sulfur acceptor protein + Nicotinamide adenine dinucleotide phosphate + Diphosphate in the cytosol. Thiazole phosphate synthesis, encoded by thiI [b0423] and iscS [b2530] and thiH [b3990] and thiF [b3992] and thiS [b4407].
- 2-Methyl-4-amino-5-hydroxymethylpyrimidine diphosphate + 4-Methyl-5-(2-phosphoethyl)-thiazole + H+ => Diphosphate + Thiamin monophosphate in the cytosol. Thiamine-phosphate diphosphorylase (EC 2.5.1.3), encoded by thiE [b3993].
- ATP C10H12N5O13P3 + Thiamin monophosphate => ADP C10H12N5O10P2 + Thiamine diphosphate in the cytosol. Thiamine-phosphate kinase (EC 2.7.4.16), encoded by thiL [b0417].
- H2O + Thiamine diphosphate => H+ + Phosphate + Thiamin monophosphate in the cytosol. Thiamin pyrophosphatase (EC 3.6.1, 3.6.1.-, 3.6.1.15), encoded by nudJ [b1134].
- L-Cysteine + IscS sulfur acceptor protein => L-Alanine + IscS with bound sulfur in the cytosol. ISC Cysteine desulfuration, encoded by iscS [b2530].
- L-Alanine + Pimeloyl-[acyl-carrier protein] => 8-Amino-7-oxononanoate + Acyl carrier protein + CO2 in the cytosol. 8-amino-7-oxononanoate synthase (EC 2.3.1.47), encoded by bioF [b0776].
- 8-Amino-7-oxononanoate + S-Adenosyl-L-methionine <=> S-Adenosyl-4-methylthio-2-oxobutanoate + 7,8-Diaminononanoate in the cytosol. Adenosylmethionine-8-amino-7-oxononanoate transaminase (EC 2.6.1.62), encoded by bioA [b0774].
- ATP C10H12N5O13P3 + CO2 + 7,8-Diaminononanoate => ADP C10H12N5O10P2 + Dethiobiotin + 3 H+ + Phosphate in the cytosol. Dethiobiotin synthase (EC 6.3.3.3), encoded by bioD [b0778].
- [2Fe-2S] iron-sulfur cluster + S-Adenosyl-L-methionine + Dethiobiotin => [2Fe-1S] desulfurated iron-sulfur cluster + Biotin + 5'-Deoxyadenosine + H+ + L-Methionine in the cytosol. Biotin synthase, encoded by bioB [b0775].
- [2Fe-1S] desulfurated iron-sulfur cluster + IscS with bound sulfur + IscU scaffold protein => 4 H+ + IscS sulfur acceptor protein + IscU with bound [2Fe-2S] cluster in the cytosol. ISC [2Fe-2S] regeneration, encoded by iscU [b2529] and iscS [b2530].
- Flavin adenine dinucleotide reduced + 2 Fe2+ + 2 IscS with bound sulfur + IscU with bound [2Fe-2S] cluster => Flavin adenine dinucleotide oxidized + 6 H+ + 2 IscS sulfur acceptor protein + IscU with two bound [2Fe-2S] clusters in the cytosol. ISC [2Fe-2S] Synthesis II, encoded by iscU [b2529] and iscS [b2530] and cyaY [b3807].
- Flavin adenine dinucleotide reduced + 2 H+ + IscU with two bound [2Fe-2S] clusters => Flavin adenine dinucleotide oxidized + IscU with bound [4Fe-4S] cluster in the cytosol. ISC [4Fe-4S] Reduction, encoded by iscU [b2529].
- 4 H+ + IscU with bound [4Fe-4S] cluster => [4Fe-4S] iron-sulfur cluster + IscU scaffold protein in the cytosol. ISC [4Fe-4S] Transfer, encoded by iscA [b2528] and iscU [b2529].
- 2 [4Fe-4S] iron-sulfur cluster + Hydrogen peroxide + 2 H+ => 2 [3Fe-4S] damaged iron-sulfur cluster + 2 Iron (Fe3+) + 2 H2O in the cytosol. Iron-sulfur cluster damage (peroxide, spontaneous), spontaneous (no gene).
- [3Fe-4S] damaged iron-sulfur cluster + Fe2+ => [4Fe-4S] iron-sulfur cluster in the cytosol. Iron-sulfur cluster repair, encoded by ytfE [b4209].
- [4Fe-4S] iron-sulfur cluster + 2 S-Adenosyl-L-methionine + H+ + Nicotinamide adenine dinucleotide + Octanoate (protein bound) => [2Fe-2S] iron-sulfur cluster + 2 5'-Deoxyadenosine + 2 Fe2+ + Lipoate (protein bound) + 2 L-Methionine + Nicotinamide adenine dinucleotide - reduced in the cytosol. Lipoate synthase, encoded by lipA [b0628].
- 5'-Deoxyadenosine + H2O => 5'-deoxyribose + Adenine in the cytosol. 5'-deoxyadenosine nuclosidase, encoded by mtn [b0159].
- Fe2+ + Protoporphyrin => 2 H+ + Protoheme C34H30FeN4O4 in the cytosol. Ferrochelatase (EC 4.99.1.1), encoded by hemH [b0475].
- Flavin adenine dinucleotide reduced + 2 Fe2+ + 2 IscS with bound sulfur + IscU scaffold protein => Flavin adenine dinucleotide oxidized + 6 H+ + 2 IscS sulfur acceptor protein + IscU with bound [2Fe-2S] cluster in the cytosol. ISC [2Fe-2S] Synthesis, encoded by iscU [b2529] and iscS [b2530] and cyaY [b3807].
- 4 H+ + IscU with bound [2Fe-2S] cluster => [2Fe-2S] iron-sulfur cluster + IscU scaffold protein in the cytosol. ISC [2Fe-2S] Transfer, encoded by iscA [b2528] and iscU [b2529].
- Fe2+ + Sirohydrochlorin => 3 H+ + Siroheme C42H36FeN4O16 in the cytosol. Sirohydrochlorin ferrochelatase (EC 4.99.1.4), encoded by cysG [b3368].
- Flavin adenine dinucleotide reduced + 2 Iron (Fe3+) => Flavin adenine dinucleotide oxidized + 2 Fe2+ + 2 H+ in the cytosol. Fe(III) reduction, encoded by fre [b3844].
- IscS with bound sulfur + MoaD Protein with bound AMP + Nicotinamide adenine dinucleotide - reduced => AMP C10H12N5O7P + IscS sulfur acceptor protein + MoaD Protein with thiocarboxylate + Nicotinamide adenine dinucleotide in the cytosol. MoaD sulfuration (nadh, assumed), encoded by moaD [b0784] and iscS [b2530].
- Cyclic pyranopterin monophosphate + Copper + 2 MoaD Protein with thiocarboxylate => 5 H+ + 2 MoaD Protein with carboxylate + Molybdopterin in the cytosol. Molybdopterin synthase, encoded by moaD [b0784] and moaE [b0785].
- ATP C10H12N5O13P3 + H+ + MoaD Protein with carboxylate => MoaD Protein with bound AMP + Diphosphate in the cytosol. Molybdopterin synthase sulfurylase, encoded by moeB [b0826].
- ATP C10H12N5O13P3 + H+ + Molybdopterin => Adenylated molybdopterin + Diphosphate in the cytosol. Molybdopterin adenylyltransferase (EC 2.7.7.75), encoded by mog [b0009].
- Molybdenum cofactor + Adenylated molybdopterin => AMP C10H12N5O7P + Bis-molybdenum cofactor + Copper in the cytosol. Bis-molybdenum cofactor synthase, encoded by moeA [b0827].
- Bis-molybdenum cofactor + GTP C10H12N5O14P3 + H+ => Bis-molybdopterin mono-guanine dinucleotide + Diphosphate in the cytosol. Bis-molybdopterin guanine dinucleotide synthase (single GDP), encoded by mobA [b3857] or (mobB [b3856] and mobA [b3857]).
- Bis-molybdopterin mono-guanine dinucleotide + GTP C10H12N5O14P3 + H+ => Bis-molybdopterin guanine dinucleotide + Diphosphate in the cytosol. Bis-molybdopterin guanine dinucleotide synthase, encoded by mobA [b3857] or (mobB [b3856] and mobA [b3857]).
- Adenylated molybdopterin + Tungsten binding cofactor => AMP C10H12N5O7P + Tungsten bispterin cofactor + Copper in the cytosol. Tungsten bispterin cofactor synthase, encoded by moeA [b0827].
- Tungsten bispterin cofactor + GTP C10H12N5O14P3 + H+ => Tungsten bispterin cofactor mono-guanine dinucleotide + Diphosphate in the cytosol. Tungsten bispterin guanine dinucleotide synthase (single GDP), encoded by mobA [b3857] or (mobB [b3856] and mobA [b3857]).
- Tungsten bispterin cofactor mono-guanine dinucleotide + GTP C10H12N5O14P3 + H+ => Tungsten bispterin cofactor guanine dinucleotide + Diphosphate in the cytosol. Tungsten bispterin guanine dinucleotide synthase, encoded by mobA [b3857] or (mobB [b3856] and mobA [b3857]).
- 2 H+ + Molybdate + Adenylated molybdopterin => AMP C10H12N5O7P + Copper + H2O + Molybdenum cofactor in the cytosol. Molybdenum cofactor synthase, encoded by moeA [b0827].
- CTP C9H12N3O14P3 + H+ + Molybdenum cofactor => Molybdopterin cytosine dinucleotide + Diphosphate in the cytosol. Molybdopterin cytidine dinucleotide synthase, encoded by mocA [b2877].
- GTP C10H12N5O14P3 + H+ + Molybdenum cofactor => Molybdopterin guanine dinucleotide + Diphosphate in the cytosol. Molybdopterin guanine dinucleotide synthase, encoded by mobA [b3857] or (mobB [b3856] and mobA [b3857]).
- 2 H+ + Adenylated molybdopterin + Tungstate => AMP C10H12N5O7P + Copper + H2O + Tungsten binding cofactor in the cytosol. Tungsten pterin cofactor synthase, encoded by moeA [b0827].
- ATP C10H12N5O13P3 + L-Cysteine + L-Glutamate => ADP C10H12N5O10P2 + Gamma-L-Glutamyl-L-cysteine + H+ + Phosphate in the cytosol. Gamma-glutamylcysteine synthetase (EC 6.3.2.2), encoded by gshA [b2688].
- ATP C10H12N5O13P3 + Gamma-L-Glutamyl-L-cysteine + Glycine => ADP C10H12N5O10P2 + Reduced glutathione + H+ + Phosphate in the cytosol. Glutathione synthetase (EC 6.3.2.3), encoded by gshB [b2947].
- Oxidized glutathione + H+ + Nicotinamide adenine dinucleotide phosphate - reduced <=> 2 Reduced glutathione + Nicotinamide adenine dinucleotide phosphate in the cytosol. Glutathione oxidoreductase (EC 1.8.1.7), encoded by gor [b3500].
- ATP C10H12N5O13P3 + L-Glutamate + TRNA (Glu) => AMP C10H12N5O7P + L-Glutamyl-tRNA(Glu) + Diphosphate in the cytosol. Glutamyl-tRNA synthetase (EC 6.1.1, 6.1.1.17, 6.1.1.24), encoded by gltX [b2400].
- L-Glutamyl-tRNA(Glu) + H+ + Nicotinamide adenine dinucleotide phosphate - reduced => L-Glutamate 1-semialdehyde + Nicotinamide adenine dinucleotide phosphate + TRNA (Glu) in the cytosol. Glutamyl-tRNA reductase (EC 1.2.1.70), encoded by hemA [b1210].
- L-Glutamate 1-semialdehyde <=> 5-Amino-4-oxopentanoate in the cytosol. Glutamate-1-semialdehyde aminotransferase (EC 5.4.3.8), encoded by hemL [b0154].
- 2 5-Amino-4-oxopentanoate => 2 H2O + H+ + Porphobilinogen in the cytosol. Porphobilinogen synthase (EC 4.2.1.24), encoded by hemB [b0369].
- H2O + 4 Porphobilinogen => Hydroxymethylbilane + 4 Ammonium in the cytosol. Hydroxymethylbilane synthase (EC 2.5.1.61, 4.3.1.8), encoded by hemC [b3805].
- Hydroxymethylbilane => H2O + Uroporphyrinogen III in the cytosol. Uroporphyrinogen-III synthase (EC 4.2.1.75), encoded by hemD [b3804].
- 2 S-Adenosyl-L-methionine + Uroporphyrinogen III => 2 S-Adenosyl-L-homocysteine + Dihydrosirohydrochlorin + H+ in the cytosol. Uroporphyrinogen methyltransferase (EC 2.1.1.107), encoded by cysG [b3368] or hemX [b3803].
- Dihydrosirohydrochlorin + Nicotinamide adenine dinucleotide => H+ + Nicotinamide adenine dinucleotide - reduced + Sirohydrochlorin in the cytosol. Sirohydrochlorin dehydrogenase (NAD) (EC 1.3.1.76), encoded by cysG [b3368].
- 4 H+ + Uroporphyrinogen III => 4 CO2 + Coproporphyrinogen III in the cytosol. Uroporphyrinogen decarboxylase (uroporphyrinogen III) (EC 4.1.1.37), encoded by hemE [b3997].
- Coproporphyrinogen III + 2 H+ + O2 => 2 CO2 + 2 H2O + Protoporphyrinogen IX in the cytosol. Coproporphyrinogen oxidase (O2 required) (EC 1.3.3.3), encoded by hemF [b2436].
- 1.5 O2 + Protoporphyrinogen IX => 3 H2O + Protoporphyrin in the cytosol. Protoporphyrinogen oxidase (aerobic) (EC 1.3.3.4), encoded by hemG [b3850].
- 3 Fumarate + Protoporphyrinogen IX => Protoporphyrin + 3 Succinate in the cytosol. Protoporphyrinogen oxidase (anaerobic) (EC 1.3.3.4), encoded by hemG [b3850].
- 2 S-Adenosyl-L-methionine + Coproporphyrinogen III => 2 CO2 + 2 5'-Deoxyadenosine + 2 L-Methionine + Protoporphyrinogen IX in the cytosol. Oxygen Independent coproporphyrinogen-III oxidase (EC 1.3.98.3, 1.3.99.22), encoded by hemN [b3867].
- L-Glutamate + 2-Oxo-3-hydroxy-4-phosphobutanoate <=> 2-Oxoglutarate + O-Phospho-4-hydroxy-L-threonine in the cytosol. O-Phospho-4-hydroxy-L-threonine:2-oxoglutarate aminotransferase (EC 2.6.1.52), encoded by serC [b0907].
- 2-Oxoglutarate + H+ + Isochorismate => 2-succinyl-5-enolpyruvyl-6-hydroxy-3-cyclohexene-1-carboxylate + CO2 in the cytosol. 2-succinyl-5-enolpyruvyl-6-hydroxy-3-cyclohexene-1-carboxylate synthase (EC 2.2.1.9), encoded by menD [b2264].
- 2-succinyl-5-enolpyruvyl-6-hydroxy-3-cyclohexene-1-carboxylate => 2-Succinyl-6-hydroxy-2,4-cyclohexadiene-1-carboxylate + Pyruvate in the cytosol. 2-succinyl-6-hydroxy-2,4-cyclohexadiene 1-carboxylate synthase (EC 4.2.99.20), encoded by menH [b2263].
- 2-Succinyl-6-hydroxy-2,4-cyclohexadiene-1-carboxylate => H2O + O-Succinylbenzoate in the cytosol. O-succinylbenzoate-CoA synthase (EC 4.2.1.113), encoded by menC [b2261].
- ATP C10H12N5O13P3 + Coenzyme A + O-Succinylbenzoate => AMP C10H12N5O7P + Diphosphate + O-Succinylbenzoyl-CoA in the cytosol. O-succinylbenzoate-CoA ligase (EC 6.2.1.26), encoded by menE [b2260].